One subsystem of Path2Models BMID000000140641, a genome-scale metabolic model of Acinetobacter baumannii MDR-ZJ06: 1 reaction and 3 genes.
The model assigns no subsystems; reactions are grouped by the KEGG pathway of their KEGG reaction, so a group may be only a fragment of its pathway. Arrows are two-way because the pipeline did not curate directions.

1. sedoheptulose-7-phosphate:D-glyceraldehyde-3-phosphate glycolaldehydetransferase, EC 2.2.1.-, 2.2.1.1
   sedoheptulose 7-phosphate(2-) + 1-deoxy-1-imino-D-erythrose 4-phosphate <=> 3-amino-3-deoxy-D-fructose 6-phosphate + D-ribose 5-phosphate  (intracellular)
   Genes: ABZJ_01072 or ABZJ_01073 or ABZJ_01728

Subsystem: Biosynthesis of ansamycins